Degradation of flavonoids - Enterobacter sp. T2
KEGG pathway enz00946
Organism: Enterobacter sp. T2 (Prokaryotes > Bacteria > Enterobacteria > Enterobacter)
Projected from a reference pathway through KEGG orthologs, so not all of it need apply to this organism.
Only part of this genome's gene assignments is listed here.
Class: Metabolism > Biosynthesis of other secondary metabolites

[Reactions]
- Daidzin => Daidzein. Daidzin + H2O <=> Daidzein + beta-D-Glucose (R13051, EC 3.2.1.21). Catalysed by beta-glucosidase: bglX (G0034_15575).
- Genistin => Genistein. Genistin + H2O <=> Genistein + beta-D-Glucose (R13052, EC 3.2.1.21). Catalysed by beta-glucosidase: bglX.
- Isoquercitrin => Quercetin. Isoquercitrin + H2O <=> Quercetin + beta-D-Glucose (R13065, EC 3.2.1.21). Catalysed by beta-glucosidase: bglX.
- Naringenin 7-O-beta-D-glucoside => Naringenin. Naringenin 7-O-beta-D-glucoside + H2O <=> Naringenin + beta-D-Glucose (R13081, EC 3.2.1.21). Catalysed by beta-glucosidase: bglX.
